One subsystem of KBase model GCF_000014125.1, a genome-scale metabolic model of Clostridium novyi NT: 6 reactions and 12 genes.
The model file names no subsystems; reactions are grouped by the subsystem or pathway that their identifiers have in BiGG, VMH, KEGG or MetaCyc, so a group may be only a fragment of its pathway.

1. (S)-Lactate:ferricytochrome-c 2-oxidoreductase, EC 1.1.2.3
   2 Cytochrome c3+ + L-Lactate <=> Pyruvate + 2 H+ + 2 Cytochrome c2+  (cytosol)
   Genes: NT01CX_RS08855

2. ATP:pyruvate,phosphate phosphotransferase, EC 2.7.9.1
   ATP + Phosphate + Pyruvate <=> PPi + AMP + Phosphoenolpyruvate + 2 H+  (cytosol)
   Genes: ppdK

3. phosphate:oxaloacetate carboxy-lyase (adding phosphate;phosphoenolpyruvate-forming), EC 4.1.1.31
   H2O + CO2 + Phosphoenolpyruvate => Phosphate + Oxaloacetate + H+  (cytosol)

4. Acetyl-CoA:formate C-acetyltransferase, EC 2.3.1.54
   Acetyl-CoA + Formate <=> CoA + Pyruvate  (cytosol)
   Genes: (NT01CX_RS09560 and dhaB1 and pflB and NT01CX_RS10120) or (NT01CX_RS01755 and pflA and NT01CX_RS09555 and NT01CX_RS10115)

5. (S)-Malate:NADP+ oxidoreductase(oxaloacetate-decarboxylating), EC 1.1.1.40
   NADP + L-Malate => NADPH + CO2 + Pyruvate  (cytosol)
   Genes: NT01CX_RS05835

6. (R)-S-Lactoylglutathione hydrolase, EC 3.1.2.6
   H2O + (R)-S-Lactoylglutathione => GSH + H+ + D-Lactate  (cytosol)
   Genes: NT01CX_RS04815

Subsystem: Pyruvate metabolism